A KEGG organism pathway
Organism: Bifidobacterium breve S27 (Prokaryotes > Bacteria > Actinomycetota > Bifidobacterium) (part 2 of 4)
Genes are placed on KEGG's reference pathway by orthology. The organism may not use every step.

[Reaction sequence 16]
1. L-Glutamate <=> L-Glutamyl 5-phosphate. ATP + L-Glutamate <=> ADP + L-Glutamyl 5-phosphate (R00239, EC 2.7.2.11). Catalysed by glutamate 5-kinase: proB (BS27_1726).
2. L-Glutamyl 5-phosphate <=> L-Glutamate 5-semialdehyde. L-Glutamate 5-semialdehyde + Orthophosphate + NADP+ <=> L-Glutamyl 5-phosphate + NADPH + H+ (R03313, EC 1.2.1.41). Catalysed by glutamate-5-semialdehyde dehydrogenase: proA (BS27_0723).
3. L-Glutamate 5-semialdehyde <=> (S)-1-Pyrroline-5-carboxylate. L-Glutamate 5-semialdehyde <=> (S)-1-Pyrroline-5-carboxylate + H2O (R03314). Non-enzymatic.
4. (S)-1-Pyrroline-5-carboxylate <=> L-Proline. L-Proline + NADP+ <=> (S)-1-Pyrroline-5-carboxylate + NADPH + H+ (R01251, EC 1.5.1.2). Catalysed by pyrroline-5-carboxylate reductase: proC (BS27_0823).

[Reaction sequence 17 (genes listed for only part of it)]
1. D-Galactose <=> alpha-D-Galactose. Reaction R10619. No gene is listed for this step.
2. alpha-D-Galactose <=> alpha-D-Galactose 1-phosphate. ATP + alpha-D-Galactose <=> ADP + alpha-D-Galactose 1-phosphate (R01092, EC 2.7.1.6). Catalysed by galactokinase: galK (BS27_0483).
3. alpha-D-Galactose 1-phosphate + UDP-glucose <=> UDP-alpha-D-galactose + D-Glucose 1-phosphate. UDP-glucose + alpha-D-Galactose 1-phosphate <=> D-Glucose 1-phosphate + UDP-alpha-D-galactose (R00955, EC 2.7.7.12). Catalysed by UDPglucose--hexose-1-phosphate uridylyltransferase: galT1 (BS27_0482), galT2 (BS27_1869).
4. UDP-alpha-D-galactose <=> UDP-glucose. UDP-glucose <=> UDP-alpha-D-galactose (R00291, EC 5.1.3.2). Catalysed by UDP-glucose 4-epimerase: galE (BS27_1567).

[Reaction sequence 18]
1. Carbamoyl phosphate + L-Ornithine <=> L-Citrulline. Carbamoyl phosphate + L-Ornithine <=> Orthophosphate + L-Citrulline (R01398, EC 2.1.3.3). Catalysed by ornithine carbamoyltransferase: argF (BS27_0688).
2. L-Citrulline + L-Aspartate <=> N-(L-Arginino)succinate. ATP + L-Citrulline + L-Aspartate <=> AMP + Diphosphate + N-(L-Arginino)succinate (R01954, EC 6.3.4.5). Catalysed by argininosuccinate synthase: argG (BS27_0690).
3. N-(L-Arginino)succinate <=> L-Arginine + Fumarate. N-(L-Arginino)succinate <=> Fumarate + L-Arginine (R01086, EC 4.3.2.1). Catalysed by argininosuccinate lyase: argH (BS27_0696).

[Reaction sequence 19]
1. Acetyl-CoA <=> Acetyl phosphate. Acetyl-CoA + Orthophosphate <=> CoA + Acetyl phosphate (R00230, EC 2.3.1.8). Catalysed by phosphate acetyltransferase: pta (BS27_0782).
2. Acetyl phosphate <=> Acetate. ATP + Acetate <=> ADP + Acetyl phosphate (R00315, EC 2.7.2.1). Catalysed by acetate kinase: ack (BS27_0781).

[Reaction sequence 20]
1. Starch <=> D-Glucose 1-phosphate. Starch + Orthophosphate <=> Amylose + D-Glucose 1-phosphate (R02111, EC 2.4.1.1). Catalysed by glycogen phosphorylase: glgP1 (BS27_0069); 4-alpha-glucanotransferase: malQ1 (BS27_0130), malQ2 (BS27_1637); pullulanase: apuB (BS27_0137).
2. D-Glucose 1-phosphate <=> D-Glucose 6-phosphate (R08639, EC 5.4.2.2). Catalysed by phosphoglucomutase: pgm.

[Reaction sequence 21 (genes listed for only part of it)]
1. GTP <=> Formamidopyrimidine nucleoside triphosphate. GTP + H2O <=> Formamidopyrimidine nucleoside triphosphate (R00428, EC 3.5.4.16). Catalysed by GTP cyclohydrolase IA: folE (BS27_1519).
2. Formamidopyrimidine nucleoside triphosphate <=> 2,5-Diaminopyrimidine nucleoside triphosphate. Formamidopyrimidine nucleoside triphosphate + H2O <=> 2,5-Diaminopyrimidine nucleoside triphosphate + Formate (R05046, EC 3.5.4.16). Catalysed by GTP cyclohydrolase IA: folE.
3. 2,5-Diaminopyrimidine nucleoside triphosphate <=> 2,5-Diamino-6-(5'-triphosphoryl-3',4'-trihydroxy-2'-oxopentyl)-amino-4-oxopyrimidine (R05048, EC 3.5.4.16). Catalysed by GTP cyclohydrolase IA: folE.
4. 2,5-Diamino-6-(5'-triphosphoryl-3',4'-trihydroxy-2'-oxopentyl)-amino-4-oxopyrimidine <=> 7,8-Dihydroneopterin 3'-triphosphate. 7,8-Dihydroneopterin 3'-triphosphate + H2O <=> 2,5-Diamino-6-(5'-triphosphoryl-3',4'-trihydroxy-2'-oxopentyl)-amino-4-oxopyrimidine (R04639, EC 3.5.4.16). Catalysed by GTP cyclohydrolase IA: folE.
5. 7,8-Dihydroneopterin 3'-triphosphate <=> Dihydroneopterin phosphate. Reaction R04638. No gene is listed for this step.
6. Dihydroneopterin phosphate <=> 7,8-Dihydroneopterin. Reaction R04621. No gene is listed for this step.
7. 7,8-Dihydroneopterin <=> 6-(Hydroxymethyl)-7,8-dihydropterin. 7,8-Dihydroneopterin <=> Glycolaldehyde + 6-(Hydroxymethyl)-7,8-dihydropterin (R03504, EC 4.1.2.25). Catalysed by dihydroneopterin aldolase / 2-amino-4-hydroxy-6-hydroxymethyldihydropteridine diphosphokinase: sulD (BS27_1517).
8. 6-(Hydroxymethyl)-7,8-dihydropterin <=> 6-Hydroxymethyl-7,8-dihydropterin diphosphate. ATP + 6-(Hydroxymethyl)-7,8-dihydropterin <=> AMP + 6-Hydroxymethyl-7,8-dihydropterin diphosphate (R03503, EC 2.7.6.3). Catalysed by dihydroneopterin aldolase / 2-amino-4-hydroxy-6-hydroxymethyldihydropteridine diphosphokinase: sulD.
9. From the product of step 7: 6-(Hydroxymethyl)-7,8-dihydropterin <=> Dihydropteroate. 6-(Hydroxymethyl)-7,8-dihydropterin + 4-Aminobenzoate <=> Dihydropteroate + H2O (R03066, EC 2.5.1.15). Catalysed by dihydropteroate synthase: folP (BS27_1518).
10. From the product of step 8: 6-Hydroxymethyl-7,8-dihydropterin diphosphate <=> Dihydropteroate. 6-Hydroxymethyl-7,8-dihydropterin diphosphate + 4-Aminobenzoate <=> Diphosphate + Dihydropteroate (R03067, EC 2.5.1.15). Catalysed by dihydropteroate synthase: folP.
11. Dihydropteroate <=> Dihydrofolate. ATP + Dihydropteroate + L-Glutamate <=> ADP + Orthophosphate + Dihydrofolate (R02237, EC 6.3.2.12, 6.3.2.17). Catalysed by dihydrofolate synthase / folylpolyglutamate synthase: folC (BS27_1267).
12. Dihydrofolate <=> Tetrahydrofolate. Tetrahydrofolate + NAD+ <=> Dihydrofolate + NADH + H+ (R00936, EC 1.5.1.3). Catalysed by dihydrofolate reductase: dfrA (BS27_1545). Alternatively: Tetrahydrofolate + NADP+ <=> Dihydrofolate + NADPH + H+ (R00939, EC 1.5.1.3). Catalysed by dihydrofolate reductase: dfrA.

[Reaction sequence 22 (genes listed for only part of it)]
1. Acetyl-CoA + Oxaloacetate <=> Citrate. Reaction R00351 (gltA), as in step 1 of reaction sequence 8.
2. Citrate <=> Isocitrate. Reaction R01325 (acn), as in step 2 of reaction sequence 8. Then: Reaction R01900 (acn), as in step 2 of reaction sequence 8. Alternatively: Reaction R01324 (acn), as in step 2 of reaction sequence 8.
3. Isocitrate <=> 2-Oxoglutarate. Reaction R01899 (icdA), as in step 3 of reaction sequence 8. Then: Reaction R00268 (icdA), as in step 3 of reaction sequence 8. Alternatively: Reaction R00267 (icdA), as in step 3 of reaction sequence 8.
4. 2-Oxoglutarate + Enzyme N6-(lipoyl)lysine => [Dihydrolipoyllysine-residue succinyltransferase] S-succinyldihydrolipoyllysine. Reaction R00621 then R03316 or R01700. No gene is listed for this step.
5. [Dihydrolipoyllysine-residue succinyltransferase] S-succinyldihydrolipoyllysine => Succinyl-CoA + Enzyme N6-(dihydrolipoyl)lysine. Reaction R02570. No gene is listed for this step.
6. Enzyme N6-(dihydrolipoyl)lysine <=> Enzyme N6-(lipoyl)lysine. Enzyme N6-(dihydrolipoyl)lysine + NAD+ <=> Enzyme N6-(lipoyl)lysine + NADH + H+ (R07618, EC 1.8.1.4). Catalysed by dihydrolipoyl dehydrogenase: pdhD (BS27_0674).
7. Succinyl-CoA <=> Succinate. ATP + Succinate + CoA <=> ADP + Orthophosphate + Succinyl-CoA (R00405, EC 6.2.1.5). Catalysed by succinyl-CoA synthetase alpha subunit: sucD (BS27_1020); succinyl-CoA synthetase beta subunit: sucC (BS27_1019).
8. Succinate <=> Fumarate. Quinone + Succinate <=> Hydroquinone + Fumarate (R02164, EC 1.3.5.1). Catalysed by succinate dehydrogenase flavoprotein subunit: sdhA (BS27_0811); succinate dehydrogenase iron-sulfur subunit: sdhB (BS27_0810).
9. Fumarate <=> (S)-Malate. Reaction R01082. No gene is listed for this step.
10. (S)-Malate <=> Oxaloacetate. Reaction R00342 or R00361. No gene is listed for this step.

[Reaction sequence 23 (genes listed for only part of it)]
1. CO2 + D-Ribulose 1,5-bisphosphate <=> 3-Phospho-D-glycerate. Reaction R00024. No gene is listed for this step.
2. 3-Phospho-D-glycerate <=> 3-Phospho-D-glyceroyl phosphate. Reaction R01512 (pgk), as in step 3 of reaction sequence 10.
3. 3-Phospho-D-glyceroyl phosphate <=> D-Glyceraldehyde 3-phosphate. Reaction R01061 (gap), as in step 2 of reaction sequence 10.
4. D-Glyceraldehyde 3-phosphate <=> Glycerone phosphate. Reaction R01015 (tpi), as in step 1 of reaction sequence 10.
5. D-Glyceraldehyde 3-phosphate + Glycerone phosphate <=> D-Fructose 1,6-bisphosphate. D-Fructose 1,6-bisphosphate <=> Glycerone phosphate + D-Glyceraldehyde 3-phosphate (R01068, EC 4.1.2.13). Catalysed by fructose-bisphosphate aldolase, class II: fba (BS27_0106).
6. D-Fructose 1,6-bisphosphate <=> D-Fructose 6-phosphate. Reaction R00762. No gene is listed for this step.
7. D-Fructose 6-phosphate + D-Glyceraldehyde 3-phosphate <=> D-Erythrose 4-phosphate + D-Xylulose 5-phosphate. Reaction R01067 (tkt), as in step 8 of reaction sequence 2.
8. D-Erythrose 4-phosphate + Glycerone phosphate <=> Sedoheptulose 1,7-bisphosphate. Sedoheptulose 1,7-bisphosphate <=> Glycerone phosphate + D-Erythrose 4-phosphate (R01829, EC 4.1.2.13). Catalysed by fructose-bisphosphate aldolase, class II: fba.
9. From the product of step 7: D-Erythrose 4-phosphate + D-Fructose 6-phosphate <=> Sedoheptulose 7-phosphate + D-Glyceraldehyde 3-phosphate. Reaction R08575 (tal), as in step 7 of reaction sequence 2.
10. From the product of step 8: Sedoheptulose 1,7-bisphosphate <=> Sedoheptulose 7-phosphate. Reaction R01845. No gene is listed for this step.
11. Sedoheptulose 7-phosphate + D-Glyceraldehyde 3-phosphate <=> D-Ribose 5-phosphate + D-Xylulose 5-phosphate. Reaction R01641 (tkt), as in step 6 of reaction sequence 2.
12. D-Ribose 5-phosphate <=> D-Ribulose 5-phosphate. Reaction R01056 (rpi), as in step 5 of reaction sequence 2.
13. From the product of step 11: D-Xylulose 5-phosphate <=> D-Ribulose 5-phosphate. Reaction R01529 (rpe1), as in step 4 of reaction sequence 2.
14. D-Ribulose 5-phosphate <=> D-Ribulose 1,5-bisphosphate. Reaction R01523. No gene is listed for this step.

[Reaction sequence 24 (genes listed for only part of it)]
1. 5-Phospho-alpha-D-ribose 1-diphosphate <=> 1-(5-Phospho-D-ribosyl)-ATP. 1-(5-Phospho-D-ribosyl)-ATP + Diphosphate <=> ATP + 5-Phospho-alpha-D-ribose 1-diphosphate (R01071, EC 2.4.2.17). Catalysed by ATP phosphoribosyltransferase: hisG (BS27_1042).
2. 1-(5-Phospho-D-ribosyl)-ATP <=> Phosphoribosyl-AMP. 1-(5-Phospho-D-ribosyl)-ATP + H2O <=> Phosphoribosyl-AMP + Diphosphate (R04035, EC 3.6.1.31). Catalysed by phosphoribosyl-ATP pyrophosphohydrolase: hisE (BS27_1043).
3. Phosphoribosyl-AMP <=> 5-(5-Phospho-D-ribosylaminoformimino)-1-(5-phosphoribosyl)-imidazole-4-carboxamide. Phosphoribosyl-AMP + H2O <=> 5-(5-Phospho-D-ribosylaminoformimino)-1-(5-phosphoribosyl)-imidazole-4-carboxamide (R04037, EC 3.5.4.19). Catalysed by phosphoribosyl-AMP cyclohydrolase: hisI (BS27_1074).
4. 5-(5-Phospho-D-ribosylaminoformimino)-1-(5-phosphoribosyl)-imidazole-4-carboxamide <=> N-(5'-Phospho-D-1'-ribulosylformimino)-5-amino-1-(5''-phospho-D-ribosyl)-4-imidazolecarboxamide (R04640, EC 5.3.1.16). Catalysed by phosphoribosyl isomerase A: hisA (BS27_1303).
5. N-(5'-Phospho-D-1'-ribulosylformimino)-5-amino-1-(5''-phospho-D-ribosyl)-4-imidazolecarboxamide <=> D-erythro-1-(Imidazol-4-yl)glycerol 3-phosphate. N-(5'-Phospho-D-1'-ribulosylformimino)-5-amino-1-(5''-phospho-D-ribosyl)-4-imidazolecarboxamide + L-Glutamine <=> D-erythro-1-(Imidazol-4-yl)glycerol 3-phosphate + 1-(5'-Phosphoribosyl)-5-amino-4-imidazolecarboxamide + L-Glutamate (R04558, EC 4.3.2.10). Catalysed by imidazole glycerol-phosphate synthase subunit HisF: hisF (BS27_1075); imidazole glycerol-phosphate synthase subunit HisH: hisH (BS27_1304).
6. D-erythro-1-(Imidazol-4-yl)glycerol 3-phosphate <=> 3-(Imidazol-4-yl)-2-oxopropyl phosphate. D-erythro-1-(Imidazol-4-yl)glycerol 3-phosphate <=> 3-(Imidazol-4-yl)-2-oxopropyl phosphate + H2O (R03457, EC 4.2.1.19). Catalysed by imidazoleglycerol-phosphate dehydratase: hisB (BS27_1306).
7. 3-(Imidazol-4-yl)-2-oxopropyl phosphate <=> L-Histidinol phosphate. L-Histidinol phosphate + 2-Oxoglutarate <=> 3-(Imidazol-4-yl)-2-oxopropyl phosphate + L-Glutamate (R03243, EC 2.6.1.9). Catalysed by histidinol-phosphate aminotransferase: hisC (BS27_1307).
8. L-Histidinol phosphate <=> L-Histidinol. Reaction R03013. No gene is listed for this step.
9. L-Histidinol <=> L-Histidinal. L-Histidinol + NAD+ <=> L-Histidinal + NADH + H+ (R03012, EC 1.1.1.23). Catalysed by histidinol dehydrogenase: hisD (BS27_1308).
10. L-Histidinal <=> L-Histidine. L-Histidinal + H2O + NAD+ <=> L-Histidine + NADH + H+ (R01163, EC 1.1.1.23). Catalysed by histidinol dehydrogenase: hisD.

[Reaction sequence 25 (genes listed for only part of it)]
1. D-Glyceraldehyde 3-phosphate + Pyruvate <=> 1-Deoxy-D-xylulose 5-phosphate. Pyruvate + D-Glyceraldehyde 3-phosphate <=> 1-Deoxy-D-xylulose 5-phosphate + CO2 (R05636, EC 2.2.1.7). Catalysed by 1-deoxy-D-xylulose-5-phosphate synthase: dxs (BS27_0555).
2. 1-Deoxy-D-xylulose 5-phosphate <=> 2-C-Methyl-D-erythritol 4-phosphate. 2-C-Methyl-D-erythritol 4-phosphate + NADP+ <=> 1-Deoxy-D-xylulose 5-phosphate + NADPH + H+ (R05688, EC 1.1.1.267). Catalysed by 1-deoxy-D-xylulose-5-phosphate reductoisomerase: ispC (BS27_0658).
3. 2-C-Methyl-D-erythritol 4-phosphate <=> 4-(Cytidine 5'-diphospho)-2-C-methyl-D-erythritol. 2-C-Methyl-D-erythritol 4-phosphate + CTP <=> 4-(Cytidine 5'-diphospho)-2-C-methyl-D-erythritol + Diphosphate (R05633, EC 2.7.7.60). Catalysed by 2-C-methyl-D-erythritol 4-phosphate cytidylyltransferase: ispD (BS27_1693).
4. 4-(Cytidine 5'-diphospho)-2-C-methyl-D-erythritol <=> 2-Phospho-4-(cytidine 5'-diphospho)-2-C-methyl-D-erythritol. 4-(Cytidine 5'-diphospho)-2-C-methyl-D-erythritol + ATP <=> 2-Phospho-4-(cytidine 5'-diphospho)-2-C-methyl-D-erythritol + ADP (R05634, EC 2.7.1.148). Catalysed by 4-diphosphocytidyl-2-C-methyl-D-erythritol kinase: ispE (BS27_1903).
5. 2-Phospho-4-(cytidine 5'-diphospho)-2-C-methyl-D-erythritol <=> 2-C-Methyl-D-erythritol 2,4-cyclodiphosphate. 2-Phospho-4-(cytidine 5'-diphospho)-2-C-methyl-D-erythritol <=> 2-C-Methyl-D-erythritol 2,4-cyclodiphosphate + CMP (R05637, EC 4.6.1.12). Catalysed by 2-C-methyl-D-erythritol 2,4-cyclodiphosphate synthase: ispF (BS27_0756).
6. 2-C-Methyl-D-erythritol 2,4-cyclodiphosphate <=> 1-Hydroxy-2-methyl-2-butenyl 4-diphosphate. 2-C-Methyl-D-erythritol 2,4-cyclodiphosphate + 2 Reduced ferredoxin <=> 1-Hydroxy-2-methyl-2-butenyl 4-diphosphate + H2O + 2 Oxidized ferredoxin (R08689, EC 1.17.7.1). Catalysed by (E)-4-hydroxy-3-methylbut-2-enyl-diphosphate synthase: ispG (BS27_0659). Alternatively: 1-Hydroxy-2-methyl-2-butenyl 4-diphosphate + H2O + Oxidized flavodoxin <=> 2-C-Methyl-D-erythritol 2,4-cyclodiphosphate + Reduced flavodoxin (R10859, EC 1.17.7.3). Catalysed by (E)-4-hydroxy-3-methylbut-2-enyl-diphosphate synthase: ispG.
7. 1-Hydroxy-2-methyl-2-butenyl 4-diphosphate <=> Isopentenyl diphosphate. 1-Hydroxy-2-methyl-2-butenyl 4-diphosphate + 2 Reduced ferredoxin + 2 H+ <=> Isopentenyl diphosphate + 2 Oxidized ferredoxin + H2O (R05884, EC 1.17.7.4). Catalysed by 4-hydroxy-3-methylbut-2-en-1-yl diphosphate reductase: ispH (BS27_1257).
8. Isopentenyl diphosphate <=> Dimethylallyl diphosphate. Reaction R01123. No gene is listed for this step.

[Reaction sequence 26 (genes listed for only part of it)]
1. Phosphoenolpyruvate + D-Erythrose 4-phosphate <=> 2-Dehydro-3-deoxy-D-arabino-heptonate 7-phosphate. Phosphoenolpyruvate + D-Erythrose 4-phosphate + H2O <=> 2-Dehydro-3-deoxy-D-arabino-heptonate 7-phosphate + Orthophosphate (R01826, EC 2.5.1.54). Catalysed by 3-deoxy-7-phosphoheptulonate synthase: aroG1 (BS27_1677), aroG2 (BS27_1678).
2. 2-Dehydro-3-deoxy-D-arabino-heptonate 7-phosphate <=> 3-Dehydroquinate. 2-Dehydro-3-deoxy-D-arabino-heptonate 7-phosphate <=> 3-Dehydroquinate + Orthophosphate (R03083, EC 4.2.3.4). Catalysed by shikimate kinase / 3-dehydroquinate synthase: aroB (BS27_0910).
3. 3-Dehydroquinate <=> 3-Dehydroshikimate. 3-Dehydroquinate <=> 3-Dehydroshikimate + H2O (R03084, EC 4.2.1.10). Catalysed by 3-dehydroquinate dehydratase II: aroQ (BS27_0911).
4. 3-Dehydroshikimate <=> Shikimate. Reaction R02413. No gene is listed for this step.
5. Shikimate <=> Shikimate 3-phosphate. ATP + Shikimate <=> ADP + Shikimate 3-phosphate (R02412, EC 2.7.1.71). Catalysed by shikimate kinase / 3-dehydroquinate synthase: aroB.
6. Shikimate 3-phosphate <=> 5-O-(1-Carboxyvinyl)-3-phosphoshikimate. Phosphoenolpyruvate + Shikimate 3-phosphate <=> Orthophosphate + 5-O-(1-Carboxyvinyl)-3-phosphoshikimate (R03460, EC 2.5.1.19). Catalysed by 3-phosphoshikimate 1-carboxyvinyltransferase: aroA (BS27_0780).
7. 5-O-(1-Carboxyvinyl)-3-phosphoshikimate <=> Chorismate. 5-O-(1-Carboxyvinyl)-3-phosphoshikimate <=> Chorismate + Orthophosphate (R01714, EC 4.2.3.5). Catalysed by chorismate synthase: aroC (BS27_0909).

[Reaction sequence 27 (genes listed for only part of it)]
1. IMP <=> Xanthosine 5'-phosphate. IMP + NAD+ + H2O <=> Xanthosine 5'-phosphate + NADH + H+ (R01130, EC 1.1.1.205). Catalysed by IMP dehydrogenase: guaC (BS27_1086), guaB (BS27_1495).
2. Xanthosine 5'-phosphate <=> GMP. ATP + Xanthosine 5'-phosphate + Ammonia <=> AMP + Diphosphate + GMP (R01230, EC 6.3.5.2). Catalysed by GMP synthase (glutamine-hydrolysing): guaA2 (BS27_0785). Alternatively: ATP + Xanthosine 5'-phosphate + L-Glutamine + H2O <=> AMP + Diphosphate + GMP + L-Glutamate (R01231, EC 6.3.5.2). Catalysed by GMP synthase (glutamine-hydrolysing): guaA2.
3. GMP <=> GDP. ATP + GMP <=> ADP + GDP (R00332, EC 2.7.4.8). Catalysed by guanylate kinase: gmk (BS27_0636).
4. GDP <=> GTP. Reaction R00330. No gene is listed for this step.

[Reaction sequence 28 (genes listed for only part of it)]
1. ADP <=> dADP. dADP + Thioredoxin disulfide + H2O <=> Thioredoxin + ADP (R02017, EC 1.17.4.1). Catalysed by ribonucleoside-diphosphate reductase alpha chain: nrdE (BS27_1890); ribonucleoside-diphosphate reductase beta chain: nrdF (BS27_1888).
2. dADP <=> dATP. Reaction R01137. No gene is listed for this step.
3. New starting compound: GDP <=> dGDP. dGDP + Thioredoxin disulfide + H2O <=> GDP + Thioredoxin (R02019, EC 1.17.4.1). Catalysed by ribonucleoside-diphosphate reductase alpha chain: nrdE; ribonucleoside-diphosphate reductase beta chain: nrdF.
4. dGDP <=> dGTP. Reaction R01857. No gene is listed for this step.
5. New starting compound: CDP <=> dCDP. dCDP + Thioredoxin disulfide + H2O <=> Thioredoxin + CDP (R02024, EC 1.17.4.1). Catalysed by ribonucleoside-diphosphate reductase alpha chain: nrdE; ribonucleoside-diphosphate reductase beta chain: nrdF.
6. dCDP <=> dCTP. Reaction R02326. No gene is listed for this step.
7. New starting compound: UDP <=> dUDP. dUDP + Thioredoxin disulfide + H2O <=> Thioredoxin + UDP (R02018, EC 1.17.4.1). Catalysed by ribonucleoside-diphosphate reductase alpha chain: nrdE; ribonucleoside-diphosphate reductase beta chain: nrdF.
8. dUDP <=> dUTP. Reaction R02331. No gene is listed for this step.

[Reaction sequence 29 (genes listed for only part of it)]
1. L-Aspartate <=> Iminoaspartate. L-Aspartate + Oxygen <=> Iminoaspartate + Hydrogen peroxide (R00481, EC 1.4.3.16). Catalysed by L-aspartate oxidase: nadB (BS27_1242).
2. Iminoaspartate <=> Quinolinate. Quinolinate + 2 H2O + Orthophosphate <=> Iminoaspartate + Glycerone phosphate (R04292, EC 2.5.1.72). Catalysed by quinolinate synthase: nadA (BS27_1243).
3. Quinolinate <=> Nicotinate D-ribonucleotide. Nicotinate D-ribonucleotide + Diphosphate + CO2 <=> Quinolinate + 5-Phospho-alpha-D-ribose 1-diphosphate (R03348, EC 2.4.2.19). Catalysed by nicotinate-nucleotide pyrophosphorylase (carboxylating): nadC (BS27_1241).
4. Nicotinate D-ribonucleotide <=> Deamino-NAD+. ATP + Nicotinate D-ribonucleotide <=> Diphosphate + Deamino-NAD+ (R03005, EC 2.7.7.18). Catalysed by nicotinate-nucleotide adenylyltransferase: nadD (BS27_0725).
5. Deamino-NAD+ <=> NAD+. Reaction R00189 or R00257. No gene is listed for this step.

[Reaction sequence 30]
1. Acetyl-CoA <=> Malonyl-CoA. ATP + Acetyl-CoA + HCO3- <=> ADP + Orthophosphate + Malonyl-CoA (R00742, EC 6.4.1.2). Catalysed by acetyl-CoA/propionyl-CoA/long-chain acyl-CoA carboxylase, biotin carboxylase, biotin carboxyl carrier protein: accC (BS27_1714).
2. Malonyl-CoA <=> Malonyl-[acyl-carrier protein]. Malonyl-CoA + Acyl-carrier protein <=> CoA + Malonyl-[acyl-carrier protein] (R01626, EC 2.3.1.-). Catalysed by fatty acid synthase, bacteria type: fas.
3. From the substrate of step 1: Acetyl-CoA <=> Acetyl-[acyl-carrier protein]. Acetyl-CoA + Acyl-carrier protein <=> CoA + Acetyl-[acyl-carrier protein] (R01624, EC 2.3.1.-). Catalysed by fatty acid synthase, bacteria type: fas.
4. Acetyl-[acyl-carrier protein] + Malonyl-[acyl-carrier protein] <=> Acetoacetyl-[acp]. Reaction R04355 (fas), as in step 1 of reaction sequence 1.

[Reaction sequence 31 (genes listed for only part of it)]
1. UDP <=> dUDP. Reaction R02018 (nrdE, nrdF), as in step 7 of reaction sequence 28.
2. dUDP <=> dUTP. Reaction R02331. No gene is listed for this step.
3. dUTP <=> dUMP. dUTP + H2O <=> dUMP + Diphosphate (R02100, EC 3.6.1.23). Catalysed by dUTP diphosphatase: dut (BS27_1178).
4. dUMP <=> dTMP. dUMP + 5,10-Methylenetetrahydrofolate <=> Dihydrofolate + dTMP (R02101, EC 2.1.1.45). Catalysed by thymidylate synthase: thyA (BS27_1546).
5. dTMP <=> dTDP. ATP + dTMP <=> ADP + dTDP (R02094, EC 2.7.4.9). Catalysed by dTMP kinase: tmk (BS27_0184).
6. dTDP <=> dTTP. Reaction R02093. No gene is listed for this step.

[Reaction sequence 32]
1. Chorismate <=> Prephenate (R01715, EC 5.4.99.5). Catalysed by chorismate mutase: tyrA1 (BS27_0299); chorismate mutase / prephenate dehydratase: pheA (BS27_1233).
2. Prephenate <=> Phenylpyruvate. Prephenate <=> Phenylpyruvate + H2O + CO2 (R01373, EC 4.2.1.51). Catalysed by chorismate mutase / prephenate dehydratase: pheA.
3. Phenylpyruvate <=> L-Phenylalanine. L-Phenylalanine + 2-Oxoglutarate <=> Phenylpyruvate + L-Glutamate (R00694, EC 2.6.1.1, 2.6.1.9). Catalysed by aspartate aminotransferase: aspC (BS27_1724); histidinol-phosphate aminotransferase: hisC; aspartate aminotransferase: BS27_0990.

[Reaction sequence 33]
1. Chorismate <=> Prephenate. Reaction R01715 (tyrA1, pheA), as in step 1 of reaction sequence 32.
2. Prephenate <=> 3-(4-Hydroxyphenyl)pyruvate. Prephenate + NAD+ <=> 3-(4-Hydroxyphenyl)pyruvate + CO2 + NADH + H+ (R01728, EC 1.3.1.12). Catalysed by prephenate dehydrogenase: tyrA2 (BS27_1232).
3. 3-(4-Hydroxyphenyl)pyruvate <=> L-Tyrosine. L-Tyrosine + 2-Oxoglutarate <=> 3-(4-Hydroxyphenyl)pyruvate + L-Glutamate (R00734, EC 2.6.1.1, 2.6.1.9). Catalysed by aspartate aminotransferase: aspC; histidinol-phosphate aminotransferase: hisC; aspartate aminotransferase: BS27_0990.

[Reaction sequence 34]
1. Dimethylallyl diphosphate + Isopentenyl diphosphate <=> Geranyl diphosphate. Dimethylallyl diphosphate + Isopentenyl diphosphate <=> Diphosphate + Geranyl diphosphate (R01658, EC 2.5.1.1). Catalysed by geranylgeranyl diphosphate synthase, type I: idsA (BS27_1193).
2. Geranyl diphosphate + Isopentenyl diphosphate <=> trans,trans-Farnesyl diphosphate. Geranyl diphosphate + Isopentenyl diphosphate <=> Diphosphate + trans,trans-Farnesyl diphosphate (R02003, EC 2.5.1.10). Catalysed by geranylgeranyl diphosphate synthase, type I: idsA.
3. trans,trans-Farnesyl diphosphate + Isopentenyl diphosphate <=> Geranylgeranyl diphosphate. trans,trans-Farnesyl diphosphate + Isopentenyl diphosphate <=> Diphosphate + Geranylgeranyl diphosphate (R02061, EC 2.5.1.29). Catalysed by geranylgeranyl diphosphate synthase, type I: idsA.

[Reaction sequence 35 (genes listed for only part of it)]
1. L-Methionine <=> S-Adenosyl-L-methionine. Orthophosphate + Diphosphate + S-Adenosyl-L-methionine <=> ATP + L-Methionine + H2O (R00177, EC 2.5.1.6). Catalysed by S-adenosylmethionine synthetase: metK (BS27_1417).
2. S-Adenosyl-L-methionine <=> S-Adenosyl-L-homocysteine. S-Adenosyl-L-methionine + DNA cytosine <=> S-Adenosyl-L-homocysteine + 5-Methylcytosine in DNA (R04858, EC 2.1.1.37). Catalysed by DNA (cytosine-5)-methyltransferase 1: bbrUIM (BS27_0224).
3. S-Adenosyl-L-homocysteine <=> L-Homocysteine. Reaction R00192. No gene is listed for this step.
4. L-Serine + L-Homocysteine <=> L-Cystathionine. L-Serine + L-Homocysteine <=> L-Cystathionine + H2O (R01290, EC 4.2.1.22). Catalysed by cystathionine beta-synthase: cysK (BS27_0529).

[Reaction sequence 36 (genes listed for only part of it)]
1. IMP <=> N6-(1,2-Dicarboxyethyl)-AMP. GTP + IMP + L-Aspartate <=> GDP + Orthophosphate + N6-(1,2-Dicarboxyethyl)-AMP (R01135, EC 6.3.4.4). Catalysed by adenylosuccinate synthase: purA (BS27_0107).
2. N6-(1,2-Dicarboxyethyl)-AMP <=> AMP. N6-(1,2-Dicarboxyethyl)-AMP <=> Fumarate + AMP (R01083, EC 4.3.2.2). Catalysed by adenylosuccinate lyase: purB.
3. AMP <=> ADP. ATP + AMP <=> 2 ADP (R00127, EC 2.7.4.3). Catalysed by adenylate kinase: adk (BS27_1601).
4. ADP <=> ATP. Reaction R00331. No gene is listed for this step.

[Reaction sequence 37 (genes listed for only part of it)]
1. UMP <=> UDP. ATP + UMP <=> ADP + UDP (R00158, EC 2.7.4.22). Catalysed by uridylate kinase: pyrH (BS27_1080).
2. UDP <=> UTP. Reaction R00156. No gene is listed for this step.
3. UTP <=> CTP. ATP + UTP + Ammonia <=> ADP + Orthophosphate + CTP (R00571, EC 6.3.4.2). Catalysed by CTP synthase: pyrG (BS27_0912). Alternatively: ATP + UTP + L-Glutamine + H2O <=> ADP + Orthophosphate + CTP + L-Glutamate (R00573, EC 6.3.4.2). Catalysed by CTP synthase: pyrG.
4. CTP <=> CDP. Reaction R00570. No gene is listed for this step.

[Reaction sequence 38 (genes listed for only part of it)]
1. Tetrahydrofolate <=> 5,10-Methylenetetrahydrofolate. Reaction R00945. No gene is listed for this step.
2. 5,10-Methylenetetrahydrofolate <=> 5,10-Methenyltetrahydrofolate. 5,10-Methylenetetrahydrofolate + NADP+ <=> 5,10-Methenyltetrahydrofolate + NADPH (R01220, EC 1.5.1.5). Catalysed by methylenetetrahydrofolate dehydrogenase (NADP+) / methenyltetrahydrofolate cyclohydrolase: folD (BS27_0760).
3. 5,10-Methenyltetrahydrofolate <=> 10-Formyltetrahydrofolate. 5,10-Methenyltetrahydrofolate + H2O <=> 10-Formyltetrahydrofolate + H+ (R01655, EC 3.5.4.9). Catalysed by methylenetetrahydrofolate dehydrogenase (NADP+) / methenyltetrahydrofolate cyclohydrolase: folD.
4. 10-Formyltetrahydrofolate <=> Tetrahydrofolate. Tetrahydrofolate + Formate + ATP <=> ADP + Orthophosphate + 10-Formyltetrahydrofolate (R00943, EC 6.3.4.3). Catalysed by formate--tetrahydrofolate ligase: fhs (BS27_0195).

[Reaction sequence 39 (genes listed for only part of it)]
1. Pantothenate <=> D-4'-Phosphopantothenate. ATP + Pantothenate <=> ADP + D-4'-Phosphopantothenate (R03018, EC 2.7.1.33). Catalysed by type III pantothenate kinase: BS27_0523.
2. D-4'-Phosphopantothenate <=> (R)-4'-Phosphopantothenoyl-L-cysteine. Reaction R04230 or R04231. No gene is listed for this step.
3. (R)-4'-Phosphopantothenoyl-L-cysteine <=> Pantetheine 4'-phosphate. Reaction R03269. No gene is listed for this step.
4. Pantetheine 4'-phosphate <=> Dephospho-CoA. ATP + Pantetheine 4'-phosphate <=> Diphosphate + Dephospho-CoA (R03035, EC 2.7.7.3). Catalysed by pantetheine-phosphate adenylyltransferase: coaD (BS27_0393).
5. Dephospho-CoA <=> CoA. ATP + Dephospho-CoA <=> ADP + CoA (R00130, EC 2.7.1.24). Catalysed by dephospho-CoA kinase: coaE (BS27_0762).

[Reaction sequence 40 (genes listed for only part of it)]
1. Pyruvate <=> (R)-2-Methylmalate. Reaction R07399. No gene is listed for this step.
2. (R)-2-Methylmalate <=> 2-Methylmaleate. (R)-2-Methylmalate <=> 2-Methylmaleate + H2O (R03896, EC 4.2.1.35). Catalysed by 3-isopropylmalate/(R)-2-methylmalate dehydratase large subunit: leuC; 3-isopropylmalate/(R)-2-methylmalate dehydratase small subunit: leuD.
3. 2-Methylmaleate <=> D-erythro-3-Methylmalate. 2-Methylmaleate + H2O <=> D-erythro-3-Methylmalate (R03898, EC 4.2.1.35). Catalysed by 3-isopropylmalate/(R)-2-methylmalate dehydratase large subunit: leuC; 3-isopropylmalate/(R)-2-methylmalate dehydratase small subunit: leuD.
4. D-erythro-3-Methylmalate <=> 2-Oxobutanoate. 2-Oxobutanoate + CO2 + NADH + H+ <=> D-erythro-3-Methylmalate + NAD+ (R00994, EC 1.1.1.85). Catalysed by 3-isopropylmalate dehydrogenase: leuB.

[Reaction sequence 41 (genes listed for only part of it)]
1. D-Glucose 1-phosphate <=> ADP-glucose. ATP + D-Glucose 1-phosphate <=> Diphosphate + ADP-glucose (R00948, EC 2.7.7.27). Catalysed by glucose-1-phosphate adenylyltransferase: glgC (BS27_0920).
2. ADP-glucose <=> Amylose. Reaction R02421. No gene is listed for this step.
3. Amylose <=> Starch (R02110, EC 2.4.1.18). Catalysed by 1,4-alpha-glucan branching enzyme: glgB (BS27_0754).
4. Starch <=> Maltodextrin. Starch + n H2O <=> (n+1) Maltodextrin (R11261, EC 3.2.1.68). Catalysed by isoamylase: glgX1 (BS27_0771), glgX2 (BS27_1634).
5. Maltodextrin <=> 1-alpha-D-[(1->4)-alpha-D-Glucosyl](n-1)-alpha-D-glucopyranoside. Reaction R01824. No gene is listed for this step.
6. 1-alpha-D-[(1->4)-alpha-D-Glucosyl](n-1)-alpha-D-glucopyranoside <=> alpha,alpha-Trehalose. Reaction R11256. No gene is listed for this step.

[Reaction sequence 42 (genes listed for only part of it)]
1. L-Methionine <=> S-Adenosyl-L-methionine. Reaction R00177 (metK), as in step 1 of reaction sequence 35.
2. S-Adenosyl-L-methionine <=> S-Adenosyl-L-homocysteine. Reaction R10404. No gene is listed for this step.
3. S-Adenosyl-L-homocysteine <=> S-Ribosyl-L-homocysteine. S-Adenosyl-L-homocysteine + H2O <=> S-Ribosyl-L-homocysteine + Adenine (R00194, EC 3.2.2.9). Catalysed by adenosylhomocysteine nucleosidase: pfs (BS27_1676).
4. S-Ribosyl-L-homocysteine <=> L-Homocysteine. S-Ribosyl-L-homocysteine <=> (S)-4,5-Dihydroxypentane-2,3-dione + L-Homocysteine (R01291, EC 4.4.1.21). Catalysed by S-ribosylhomocysteine lyase: luxS (BS27_0532).
5. L-Homocysteine <=> L-Cystathionine. Reaction R10305. No gene is listed for this step.
6. L-Cystathionine <=> L-Cysteine. Reaction R01001. No gene is listed for this step.

[Reaction sequence 43]
1. 5-(2-Hydroxyethyl)-4-methylthiazole <=> 4-Methyl-5-(2-phosphooxyethyl)thiazole. ATP + 5-(2-Hydroxyethyl)-4-methylthiazole <=> ADP + 4-Methyl-5-(2-phosphooxyethyl)thiazole (R04448, EC 2.7.1.50). Catalysed by hydroxyethylthiazole kinase: thiM (BS27_1330).
2. New starting compound: 4-Amino-5-hydroxymethyl-2-methylpyrimidine <=> 4-Amino-2-methyl-5-(phosphooxymethyl)pyrimidine. ATP + 4-Amino-5-hydroxymethyl-2-methylpyrimidine <=> ADP + 4-Amino-2-methyl-5-(phosphooxymethyl)pyrimidine (R03471, EC 2.7.1.49). Catalysed by hydroxymethylpyrimidine/phosphomethylpyrimidine kinase: thiD (BS27_1333).
3. 4-Amino-2-methyl-5-(phosphooxymethyl)pyrimidine <=> 4-Amino-5-hydroxymethyl-2-methylpyrimidine diphosphate. ATP + 4-Amino-2-methyl-5-(phosphooxymethyl)pyrimidine <=> ADP + 4-Amino-5-hydroxymethyl-2-methylpyrimidine diphosphate (R04509, EC 2.7.4.7). Catalysed by hydroxymethylpyrimidine/phosphomethylpyrimidine kinase: thiD.

This pathway is Metabolic pathways - Bifidobacterium breve S27.
KEGG pathway bbrs01100
